Reactions with no subsystem in Chlamydia trachomatis serovar G (strain G/11222) (part 2 of 3)
Subsystem of Path2Models BMID000000142437, a genome-scale metabolic model of Chlamydia trachomatis serovar G (strain G/11222). It holds 364 reactions and 152 genes.

- H(+) + a cis,cis-delta11,23-3-oxo-C42:2-[acp] + NADPH ⇌ a cis,cis-delta11,23-3-hydroxyC42:2-[acp] + NADP(+) in the intracellular. MNXR64075_i (EC 1.1.1.100), encoded by MetaCyc_GJU4_251_MONOMER.
- H(+) + a cis,cis-delta5,17-3-oxo-C36:2-[acp] + NADPH ⇌ a cis,cis-delta5,17-3-hydroxyC36:2[acp] + NADP(+) in the intracellular. MNXR64058_i (EC 1.1.1.100), encoded by MetaCyc_GJU4_251_MONOMER.
- H(+) + a cis,cis-delta17,35-3-oxo-C54:2-[acp] + NADPH ⇌ a cis,cis-delta17,35-3-hydroxyC54:2-[acp] + NADP(+) in the intracellular. MNXR64025_i (EC 1.1.1.100), encoded by MetaCyc_GJU4_251_MONOMER.
- H(+) + a cis,cis-delta9,21-3-oxo-C40:2-[acp] + NADPH ⇌ a cis,cis-delta9,21-3-hydroxyC40:2-[acp] + NADP(+) in the intracellular. MNXR64037_i (EC 1.1.1.100), encoded by MetaCyc_GJU4_251_MONOMER.
- H(+) + a cis,cis-delta13,31-3-oxo-C50:2-[acp] + NADPH ⇌ a cis,cis-delta13,31-3-hydroxy C50:2-[acp] + NADP(+) in the intracellular. MNXR64011_i (EC 1.1.1.100), encoded by MetaCyc_GJU4_251_MONOMER.
- H(+) + a cis-delta7-3-oxo-C26:1-[acp] + NADPH ⇌ a cis-delta7-3-hydroxyC26:1-[acp] + NADP(+) in the intracellular. MNXR64052_i (EC 1.1.1.100), encoded by MetaCyc_GJU4_251_MONOMER.
- H(+) + a cis,cis-delta9,27-3-oxo-C46:2-[acp] + NADPH ⇌ a cis,cis-delta9,27-3-hydroxyC46:2-[acp] + NADP(+) in the intracellular. MNXR64073_i (EC 1.1.1.100), encoded by MetaCyc_GJU4_251_MONOMER.
- H(+) + a cis,cis-delta15,27-3-oxo-C46:2-[acp] + NADPH ⇌ a cis,cis-delta15,27-3-hydroxyC46:2-[acp] + NADP(+) in the intracellular. MNXR64065_i (EC 1.1.1.100), encoded by MetaCyc_GJU4_251_MONOMER.
- H(+) + a cis,cis-delta19,37-3-oxo-C56:2-[acp] + NADPH ⇌ a cis,cis-delta19,37-3-hydroxy-C56:2-[acp] + NADP(+) in the intracellular. MNXR64059_i (EC 1.1.1.100), encoded by MetaCyc_GJU4_251_MONOMER.
- H(+) + a cis-delta15-3-oxo-C34:1-[acp] + NADPH ⇌ a cis-delta15-3-hydroxyC34:1-[acp] + NADP(+) in the intracellular. MNXR64051_i (EC 1.1.1.100), encoded by MetaCyc_GJU4_251_MONOMER.
- H(+) + a cis-delta13-3-oxo-C32:1-[acp] + NADPH ⇌ a cis-delta13-3-hydroxyC32:1-[acp] + NADP(+) in the intracellular. MNXR64039_i (EC 1.1.1.100), encoded by MetaCyc_GJU4_251_MONOMER.
- H(+) + a 3-oxo-petroslinoyl-[acp] + NADPH ⇌ a (R)-3-hydroxypetroselinoyl-[acp] + NADP(+) in the intracellular. MNXR23888_i (EC 1.1.1.100), encoded by MetaCyc_GJU4_251_MONOMER.
- a petrosel-2-enoyl-[acp] + H2O ⇌ a (R)-3-hydroxypetroselinoyl-[acp] in the intracellular. MNXR23889_i (EC 4.2.1.-), no gene assigned.
- H(+) + a 3-oxo-glutaryl-[acp] methyl ester + NADPH ⇌ a 3R-hydroxyglutaryl-[acp] methyl ester + NADP(+) in the intracellular. MNXR21506_i (EC 1.1.1.100), no gene assigned.
- a 3R-hydroxyglutaryl-[acp] methyl ester ⇌ an enoylglutaryl-[acp] methyl ester + H2O in the intracellular. MNXR21507_i (EC 4.2.1.59), no gene assigned.
- H(+) + NADPH + a 3-oxo-palmitoyl-[acp] ⇌ an (R)-3-hydroxypalmitoyl-[acp] + NADP(+) in the intracellular. MNXR23882_i (EC 1.1.1.100), encoded by MetaCyc_GJU4_251_MONOMER or MetaCyc_GJU4_863_MONOMER.
- H2O + a trans hexadecenoyl-[acp] ⇌ an (R)-3-hydroxypalmitoyl-[acp] in the intracellular. MNXR20008_i (EC 4.2.1.59), encoded by MetaCyc_GJU4_863_MONOMER.
- H(+) + NADPH + a trans hex-2-enoyl-[acp] ⇌ NADP(+) + a hexanoyl-[acp] in the intracellular. MNXR23866_i (EC 1.3.1.39), encoded by MetaCyc_GJU4_863_MONOMER.
- H(+) + a hexanoyl-[acp] + malonyl-CoA ⇌ CoA + CO(2) + a 3-oxo-octanoyl-[acp] in the intracellular. MNXR63793_i (EC 2.3.1.41), encoded by MetaCyc_GJU4_863_MONOMER.
- H(+) + NADPH + a 3-oxo-octanoyl-[acp] ⇌ a (R)-3-hydroxyoctanoyl-[acp] + NADP(+) in the intracellular. MNXR23868_i (EC 1.1.1.100), encoded by MetaCyc_GJU4_251_MONOMER or MetaCyc_GJU4_863_MONOMER.
- H2O + a trans oct-2-enoyl-[acp] ⇌ a (R)-3-hydroxyoctanoyl-[acp] in the intracellular. MNXR20007_i (EC 4.2.1.59), encoded by MetaCyc_GJU4_863_MONOMER.
- H(+) + NADPH + a trans dodec-2-enoyl-[acp] ⇌ NADP(+) + a dodecanoyl-[acp] in the intracellular. MNXR23876_i (EC 1.3.1.39), no gene assigned.
- H(+) + a dodecanoyl-[acp] + malonyl-CoA ⇌ CoA + CO(2) + a 3-oxo-myristoyl-[acp] in the intracellular. MNXR63796_i (EC 2.3.1.41), encoded by MetaCyc_GJU4_863_MONOMER.
- H(+) + a butyryl-[acp] + malonyl-CoA ⇌ CoA + CO(2) + a 3-oxo-hexanoyl-[acp] in the intracellular. MNXR63792_i (EC 2.3.1.41), encoded by MetaCyc_GJU4_863_MONOMER.
- H(+) + NADPH + a 3-oxo-hexanoyl-[acp] ⇌ an (R)-3-hydroxyhexanoyl-[acp] + NADP(+) in the intracellular. MNXR23864_i (EC 1.1.1.100), encoded by MetaCyc_GJU4_251_MONOMER or MetaCyc_GJU4_863_MONOMER.
- H2O + a trans hex-2-enoyl-[acp] ⇌ an (R)-3-hydroxyhexanoyl-[acp] in the intracellular. MNXR23865_i (EC 4.2.1.59), no gene assigned.
- H(+) + NADPH + a 3-oxo-docosapentaenoyl [acp] ⇌ NADP(+) + 3R-hydroxy-docosapentaenoyl [acp] in the intracellular. MNXR62742_i (EC 1.1.1.100), encoded by MetaCyc_GJU4_251_MONOMER or MetaCyc_GJU4_863_MONOMER.
- H(+) + NADPH + a trans hexadecenoyl-[acp] ⇌ a palmitoyl-[acp] + NADP(+) in the intracellular. MNXR23883_i (EC 1.3.1.39), no gene assigned.
- a palmitoyl-[acp] + a malonyl-[acp] ⇌ a 3-oxo-stearoyl-[acp] + CO(2) + holo-[acyl-carrier protein] in the intracellular. RXN3O-1803, no gene assigned.
- a 3-oxo-cis-vaccenoyl-[acp] + CO(2) + holo-[acyl-carrier protein] ⇌ a palmitoleoyl-[acp] + a malonyl-[acp] in the intracellular. MNXR36778_i (EC 2.3.1.179), no gene assigned.
- CoA + CO(2) + a 3-oxo-behenoyl-[acp] ⇌ icosanoyl-CoA(4-) + a malonyl-[acp] in the intracellular. MNXR24531_i (EC 2.3.1.41), encoded by MetaCyc_GJU4_253_MONOMER or MetaCyc_GJU4_819_MONOMER.
- CO(2) + a 3-oxo-palmitoyl-[acp] + holo-[acyl-carrier protein] ⇌ a myristoyl-[acp] + a malonyl-[acp] in the intracellular. MNXR37885_i (EC 2.3.1.41), no gene assigned.
- H(+) + NADPH + a trans tetradec-2-enoyl-[acp] ⇌ NADP(+) + a myristoyl-[acp] in the intracellular. MNXR23880_i (EC 1.3.1.39), no gene assigned.
- H(+) + a myristoyl-[acp] + malonyl-CoA ⇌ CoA + CO(2) + a 3-oxo-palmitoyl-[acp] in the intracellular. MNXR63797_i (EC 2.3.1.41), encoded by MetaCyc_GJU4_863_MONOMER.
- H(+) + an octanoyl-[acp] + malonyl-CoA ⇌ CoA + CO(2) + a 3-oxo-decanoyl-[acp] in the intracellular. MNXR63794_i (EC 2.3.1.41), encoded by MetaCyc_GJU4_863_MONOMER.
- H(+) + NADPH + a 3-oxo-decanoyl-[acp] ⇌ NADP(+) + an (R)-3-hydroxydecanoyl-[acp] in the intracellular. MNXR23871_i (EC 1.1.1.100), encoded by MetaCyc_GJU4_251_MONOMER or MetaCyc_GJU4_863_MONOMER.
- H2O + a trans-Δ2-decenoyl-[acp] ⇌ an (R)-3-hydroxydecanoyl-[acp] in the intracellular. MNXR20342_i (EC 4.2.1.59), encoded by MetaCyc_GJU4_863_MONOMER.
- H(+) + NADPH + an acetoacetyl-[acp] ⇌ NADP(+) + a (R)-3-hydroxybutanoyl-[acp] in the intracellular. MNXR23861_i (EC 1.1.1.100), encoded by MetaCyc_GJU4_251_MONOMER or MetaCyc_GJU4_863_MONOMER.
- H2O + a crotonyl-[acp] ⇌ a (R)-3-hydroxybutanoyl-[acp] in the intracellular. MNXR20006_i (EC 4.2.1.59), no gene assigned.
- H(+) + NADPH + a crotonyl-[acp] ⇌ NADP(+) + a butyryl-[acp] in the intracellular. MNXR23862_i (EC 1.3.1.39), encoded by MetaCyc_GJU4_863_MONOMER.
- CO(2) + a 3-oxo-hexanoyl-[acp] + holo-[acyl-carrier protein] ⇌ a butyryl-[acp] + a malonyl-[acp] in the intracellular. MNXR37880_i (EC 2.3.1.41), no gene assigned.
- H(+) + NADH(2-) + a crotonyl-[acp] ⇌ a butyryl-[acp] + NAD(+) in the intracellular. MNXR23948_i (EC 1.3.1.9), no gene assigned.
- H(+) + NADH(2-) + lipoamide ⇌ (R)-dihydrolipoamide + NAD(+) in the intracellular. Dihydrolipoamide:NAD+ oxidoreductase (EC 1.8.1.4), encoded by MetaCyc_GJU4_588_MONOMER.
- H(+) + NADH(2-) + a trans-2-enoyl-[acyl-carrier protein] ⇌ a 2,3,4-saturated fatty acyl-[acp] + NAD(+) in the intracellular. MNXR20330_i (EC 1.3.1.9), no gene assigned.
- H(+) + NADH(2-) + a trans hexadecenoyl-[acp] ⇌ a palmitoyl-[acp] + NAD(+) in the intracellular. MNXR23954_i (EC 1.3.1.9), no gene assigned.
- H2O + a palmitoyl-[acp] ⇌ H(+) + palmitate + holo-[acyl-carrier protein] in the intracellular. MNXR37887_i (EC 3.1.2.14), no gene assigned.
- an octanoyl-[acp] + lipoylprotein ⇌ a [lipoyl-carrier protein] N6-octanoyl-L-lysine + holo-[acyl-carrier protein] in the intracellular. MNXR63989_i (EC 2.3.1.181), no gene assigned.
- ATP + octanoate + lipoylprotein ⇌ diphosphate(3-) + AMP + a [lipoyl-carrier protein] N6-octanoyl-L-lysine in the intracellular. MNXR63877_i, no gene assigned.
- 2 5'-deoxyadenosine + 2 L-methionine zwitterion + a [lipoyl-carrier protein] N6-lipoyl-L-lysine ⇌ 2 S-adenosyl-L-methionine + a [lipoyl-carrier protein] N6-octanoyl-L-lysine + 2 hydrogen sulfide in the intracellular. MNXR63990_i (EC 2.8.1.8), encoded by MetaCyc_GJU4_589_MONOMER.
- H(+) + S-adenosyl-L-homocysteine + menaquinol-8 ⇌ S-adenosyl-L-methionine + 2-demethylmenaquinol-8 in the intracellular. MNXR710_i (EC 2.1.1.163), encoded by MetaCyc_GJU4_454_MONOMER.
- H(+) + S-adenosyl-L-homocysteine + tRNA containing 5-methylaminomethyl-2-thiouridylate ⇌ S-adenosyl-L-methionine + a tRNA containing 5-aminomethyl-2-thiouridine in the intracellular. S-adenosyl-L-methionine:tRNA 5-methylaminomethyl-2-thiouridine methyltransferase (EC 2.1.1.61), encoded by MetaCyc_GJU4_301_MONOMER.
- S-adenosyl-L-homocysteine + malonyl-CoA methyl ester ⇌ S-adenosyl-L-methionine + malonyl-CoA in the intracellular. MNXR62389_i (EC 2.1.1.197), no gene assigned.
- S-adenosyl-L-homocysteine + N7-methylguanine46 in tRNA ⇌ guanine46 in tRNA + S-adenosyl-L-methionine in the intracellular. MNXR24845_i (EC 2.1.1.33), encoded by MetaCyc_GJU4_882_MONOMER.
- H(+) + S-adenosyl-L-homocysteine + N1-methylguanine9 in tRNA ⇌ guanine9 in tRNA + S-adenosyl-L-methionine in the intracellular. MNXR57541_i (EC 2.1.1.221), encoded by MetaCyc_GJU4_28_MONOMER.
- H(+) + S-adenosyl-L-homocysteine + N1-methylguanine37 in tRNA ⇌ guanine37 in tRNA + S-adenosyl-L-methionine in the intracellular. MNXR57540_i (EC 2.1.1.228), encoded by MetaCyc_GJU4_28_MONOMER.
- H(+) + S-adenosyl-L-homocysteine + ubiquinol-8 ⇌ S-adenosyl-L-methionine + 3-demethylubiquinol-8 in the intracellular. MNXR1632_i (EC 2.1.1.64), no gene assigned.
- H(+) + a 1,2-diacylglycerol-3-phosphate + CTP(3-) ⇌ diphosphate(3-) + a CDP-2,3,4-saturated-diacylglycerol in the intracellular. MNXR63932_i (EC 2.7.7.41), encoded by MetaCyc_GJU4_478_MONOMER.
- 2 H(+) + diphosphate(3-) + AMP + a [tRNAIle2]-2-lysidine34 ⇌ a [tRNAIle2]-cytidine34 + ATP + L-lysinium(1+) in the intracellular. MNXR63196_i (EC 6.3.4.19), encoded by MetaCyc_GJU4_895_MONOMER.
- 4-hydroxybenzoate + all-trans-Heptaprenyl diphosphate ⇌ diphosphate(3-) + 3-heptaprenyl-4-hydroxybenzoate in the intracellular. MNXR63715_i (EC 2.5.1.39), encoded by MetaCyc_GJU4_230_MONOMER.
- H(+) + diphosphate(3-) + 3-decaprenyl-4-hydroxybenzoate ⇌ 4-hydroxybenzoate + all-trans-decaprenyl diphosphate in the intracellular. MNXR56197_i (EC 2.5.1.39), encoded by MetaCyc_GJU4_230_MONOMER.
- 4-hydroxybenzoate + a polyisoprenyl diphosphate ⇌ diphosphate(3-) + a 4-hydroxy-3-polyprenylbenzoate in the intracellular. MNXR21421_i (EC 2.5.1.39), encoded by MetaCyc_GJU4_230_MONOMER.
- H(+) + 2 phosphate ⇌ diphosphate(3-) + H2O in the intracellular. diphosphate phosphohydrolase (EC 3.6.1.1), encoded by MetaCyc_GJU4_821_MONOMER.
- Dimethylallyl diphosphate + polynucleotide ⇌ diphosphate(3-) + a tRNA containing N6-dimethylallyladenosine in the intracellular. MNXR63935_i (EC 2.5.1.75), encoded by MetaCyc_GJU4_815_MONOMER.
- ATP + messenger RNA ⇌ diphosphate(3-) + messenger RNA in the intracellular. MNXR62071_i (EC 2.7.7.19), encoded by MetaCyc_GJU4_432_MONOMER or MetaCyc_GJU4_744_MONOMER.
- 2'-deoxyribonucleoside triphosphate + DNA ⇌ diphosphate(3-) + DNA in the intracellular. Deoxynucleoside triphosphate:DNA deoxynucleotidyltransferase (EC 2.7.7.31, 2.7.7.49, 2.7.7.7), encoded by MetaCyc_GJU4_79_MONOMER or MetaCyc_GJU4_275_MONOMER or MetaCyc_GJU4_523_MONOMER or MetaCyc_GJU4_567_MONOMER or MetaCyc_GJU4_576_MONOMER.
- H2O + a RNA-DNA hybrid ⇌ DNA + a nucleoside monophosphate in the intracellular. MNXR61655_i (EC 3.1.26.4), encoded by MetaCyc_GJU4_30_MONOMER.
- a tRNA precursor with a 5' extension and a long 3' trailer ⇌ a tRNA precursor with a 5' extension + a nucleoside monophosphate in the intracellular. MNXR37944_i (EC 3.1.13.1), encoded by MetaCyc_GJU4_419_MONOMER.
- ribonucleoside diphosphate + a tRNA precursor with a 5' extension ⇌ a tRNA precursor with a 5' extension and a short 3' extension + phosphate in the intracellular. MNXR37999_i (EC 2.7.7.56), encoded by MetaCyc_GJU4_897_MONOMER.
- a tRNA precursor with a 5' extension and a long 3' trailer ⇌ a tRNA precursor with a 5' extension and a short 3' extension + a nucleoside monophosphate in the intracellular. MNXR37998_i (EC 3.1.13.1), encoded by MetaCyc_GJU4_366_MONOMER or MetaCyc_GJU4_419_MONOMER.
- a tRNA precursor with a 5' extension and a short 3' extension ⇌ a tRNA precursor with a 5' extension + a nucleoside monophosphate in the intracellular. MNXR38001_i (EC 3.1.13.5), no gene assigned.
- a tRNA precursor with a 5' extension ⇌ a single-stranded RNA + an uncharged tRNA in the intracellular. MNXR24308_i (EC 3.1.26.5), encoded by MetaCyc_GJU4_366_MONOMER.
- RNase III mRNA processing substrate ⇌ RNase III processing product mRNA + 2 a single-stranded RNA in the intracellular. MNXR19663_i (EC 3.1.26.3), encoded by MetaCyc_GJU4_311_MONOMER or MetaCyc_GJU4_366_MONOMER.
- RNase E mRNA processing substrate ⇌ RNase E processing product mRNA + a single-stranded RNA in the intracellular. MNXR24321_i (EC 3.1.26.12), encoded by MetaCyc_GJU4_366_MONOMER or MetaCyc_GJU4_859_MONOMER.
- RNase E degradation substrate mRNA ⇌ a single-stranded RNA in the intracellular. MNXR19661_i (EC 3.1.26.12), encoded by MetaCyc_GJU4_366_MONOMER or MetaCyc_GJU4_859_MONOMER.
- 5S rRNA + 2 a single-stranded RNA ⇌ 9S rRNA in the intracellular. MNXR24322_i (EC 3.1.26.12), encoded by MetaCyc_GJU4_366_MONOMER or MetaCyc_GJU4_859_MONOMER.
- RNase G degradation substrate mRNA ⇌ 2 a single-stranded RNA in the intracellular. MNXR24323_i (EC 3.1.26.12), encoded by MetaCyc_GJU4_366_MONOMER or MetaCyc_GJU4_859_MONOMER.
- a tRNA precursor with a 5' extension and a short 3' extension ⇌ a single-stranded RNA + a tRNA precursor with a short 3' extension in the intracellular. MNXR19665_i (EC 3.1.26.5), encoded by MetaCyc_GJU4_366_MONOMER or MetaCyc_GJU4_833_MONOMER or MetaCyc_GJU4_834_MONOMER.
- a tRNA precursor with a short 3' extension ⇌ an uncharged tRNA + a nucleoside monophosphate in the intracellular. MNXR38002_i (EC 3.1.13.5), no gene assigned.
- ribonucleoside diphosphate + an uncharged tRNA ⇌ a tRNA precursor with a short 3' extension + phosphate in the intracellular. MNXR38000_i (EC 2.7.7.56), encoded by MetaCyc_GJU4_897_MONOMER.
- a nucleoside monophosphate ⇌ mutated tRNA in the intracellular. MNXR38004_i (EC 3.1.13.1), encoded by MetaCyc_GJU4_419_MONOMER.
- a nucleoside monophosphate ⇌ RNase II degradation substrate mRNA in the intracellular. MNXR36848_i (EC 3.1.13.1), encoded by MetaCyc_GJU4_366_MONOMER or MetaCyc_GJU4_419_MONOMER.
- H2O + single-stranded DNA ⇌ a single-stranded oligodeoxyribonucleotide + a nucleoside monophosphate in the intracellular. MNXR61637_i (EC 3.1.11.6), encoded by MetaCyc_GJU4_347_MONOMER or MetaCyc_GJU4_348_MONOMER.
- H2O + a nucleoside monophosphate ⇌ ribonucleoside + phosphate in the intracellular. 5'-ribonucleotide phosphohydrolase (EC 3.1.3.31, 3.1.3.5), encoded by MetaCyc_GJU4_229_MONOMER.
- a polycistronic tRNA precursor ⇌ a tRNA precursor with a 5' extension and a short 3' extension + a polycistronic tRNA precursor in the intracellular. MNXR24313_i (EC 3.1.26.12), encoded by MetaCyc_GJU4_366_MONOMER or MetaCyc_GJU4_859_MONOMER.
- a polycistronic tRNA precursor ⇌ a polycistronic tRNA precursor + a tRNA precursor with a 5' extension and a long 3' trailer in the intracellular. MNXR24306_i (EC 3.1.26.12), encoded by MetaCyc_GJU4_366_MONOMER or MetaCyc_GJU4_859_MONOMER.
- diphosphate(3-) + RNA ⇌ RNA + ribonucleoside triphosphate in the intracellular. MNXR14612_i (EC 2.7.7.48, 2.7.7.6), encoded by MetaCyc_GJU4_329_MONOMER or MetaCyc_GJU4_538_MONOMER.
- RNA + H2O ⇌ a 3' phosphooligonucleotide + nucleoside 3'-phosphate in the intracellular. MNXR61660_i (EC 3.1.27.1, 3.1.27.5), encoded by MetaCyc_GJU4_366_MONOMER.
- RNA + ribonucleoside diphosphate ⇌ RNA + phosphate in the intracellular. MNXR17217_i (EC 2.7.7.56, 2.7.7.8), encoded by MetaCyc_GJU4_897_MONOMER.
- H(+) + ATP + ribonucleoside diphosphate ⇌ ribonucleoside triphosphate + ADP in the intracellular. ATP:nucleoside-diphosphate phosphotransferase (EC 2.7.4.6), encoded by MetaCyc_GJU4_531_MONOMER.
- H(+) + an apo glycine-cleavage complex H protein + lipoate + ATP ⇌ diphosphate(3-) + AMP + a [glycine-cleavage complex H protein] N6-lipoyl-L-lysine in the intracellular. MNXR24114_i (EC 2.7.7.63), encoded by MetaCyc_GJU4_299_MONOMER or MetaCyc_GJU4_530_MONOMER.
- AMP + a [glycine-cleavage complex H protein] N6-lipoyl-L-lysine ⇌ an apo glycine-cleavage complex H protein + lipoyl-AMP(1-) in the intracellular. MNXR62758_i (EC 2.7.7.63), encoded by MetaCyc_GJU4_299_MONOMER or MetaCyc_GJU4_530_MONOMER.
- AMP + a [lipoyl-carrier protein] N6-lipoyl-L-lysine ⇌ lipoyl-AMP(1-) + lipoylprotein in the intracellular. MNXR63595_i (EC 2.7.7.63), encoded by MetaCyc_GJU4_299_MONOMER or MetaCyc_GJU4_530_MONOMER.
- H2O + a [lipoyl-carrier protein] N6-lipoyl-L-lysine ⇌ lipoate + lipoylprotein in the intracellular. MNXR62751_i (EC 3.5.1.-), no gene assigned.
- a [lipoyl-carrier protein] N6-lipoyl-L-lysine + glycine cleavage system lipoyl carrier ⇌ a [glycine-cleavage complex H protein] N6-lipoyl-L-lysine + lipoylprotein in the intracellular. MNXR62752_i (EC 2.3.1.200), no gene assigned.
- diphosphate(3-) + a carboxy-adenylated-[ThiS sulfur-carrier protein] ⇌ a ThiS sulfur-carrier protein + ATP in the intracellular. MNXR24017_i (EC 2.7.7.73), no gene assigned.
- 2-iminoacetate + 1-deoxy-D-xylulose 5-phosphate(2-) + a thiocarboxy-adenylated-[ThiS-Protein] ⇌ a ThiS sulfur-carrier protein + 2 H2O + (R,Z)- 2-(2-carboxy-4-methylthiazol-5(2H)-ylidene)ethyl phosphate in the intracellular. MNXR24802_i (EC 2.8.1.10), no gene assigned.
- a biotinylated [BCCP monomer] + diphosphate(3-) + AMP ⇌ a [biotin-carboxyl-carrier protein monomer] + ATP + biotin in the intracellular. MNXR20176_i (EC 6.3.4.15), no gene assigned.
- CO(2) + a 3-oxo-dodecanoyl-[acp] + holo-[acyl-carrier protein] ⇌ a decanoyl-[acp] + a malonyl-[acp] in the intracellular. MNXR37883_i (EC 2.3.1.41), no gene assigned.
- H(+) + NADPH + a trans-Δ2-decenoyl-[acp] ⇌ NADP(+) + a decanoyl-[acp] in the intracellular. MNXR23872_i (EC 1.3.1.39), no gene assigned.
- H(+) + NADH(2-) + a trans-Δ2-decenoyl-[acp] ⇌ a decanoyl-[acp] + NAD(+) in the intracellular. MNXR23951_i (EC 1.3.1.9), no gene assigned.
- H(+) + NADH(2-) + a trans tetradec-2-enoyl-[acp] ⇌ a myristoyl-[acp] + NAD(+) in the intracellular. MNXR23953_i (EC 1.3.1.9), no gene assigned.
- H(+) + NADH(2-) + a trans dodec-2-enoyl-[acp] ⇌ a dodecanoyl-[acp] + NAD(+) in the intracellular. MNXR23952_i (EC 1.3.1.9), no gene assigned.
- H(+) + NADH(2-) + a trans oct-2-enoyl-[acp] ⇌ an octanoyl-[acp] + NAD(+) in the intracellular. MNXR23950_i (EC 1.3.1.9), no gene assigned.
- H(+) + NADPH + a trans oct-2-enoyl-[acp] ⇌ NADP(+) + an octanoyl-[acp] in the intracellular. MNXR23869_i (EC 1.3.1.39), no gene assigned.
- CO(2) + a 3-oxo-decanoyl-[acp] + holo-[acyl-carrier protein] ⇌ an octanoyl-[acp] + a malonyl-[acp] in the intracellular. MNXR37882_i (EC 2.3.1.41), no gene assigned.
- CO(2) + a 3-oxo-octanoyl-[acp] + holo-[acyl-carrier protein] ⇌ a malonyl-[acp] + a hexanoyl-[acp] in the intracellular. MNXR37881_i (EC 2.3.1.41), no gene assigned.
- H(+) + NADH(2-) + a trans hex-2-enoyl-[acp] ⇌ a hexanoyl-[acp] + NAD(+) in the intracellular. MNXR23949_i (EC 1.3.1.9), no gene assigned.
- H(+) + NADH(2-) + a [2-oxoglutarate dehydrogenase E2 protein] N6-lipoyl-L-lysine ⇌ a [2-oxoglutarate dehydrogenase E2 protein] N6-dihydrolipoyl-L-lysine + NAD(+) in the intracellular. MNXR22917_i (EC 1.8.1.4), encoded by MetaCyc_GJU4_57_MONOMER or MetaCyc_GJU4_588_MONOMER.
- H(+) + NADH(2-) + an [apo BCAA dehydrogenase E2 protein] N6-lipoyl-L-lysine ⇌ an [apo BCAA dehydrogenase E2 protein] N6-dihydrolipoyl-L-lysine + NAD(+) in the intracellular. MNXR22918_i (EC 1.8.1.4), encoded by MetaCyc_GJU4_360_MONOMER or MetaCyc_GJU4_588_MONOMER.
- H(+) + NADH(2-) + a [lipoyl-carrier protein] N6-lipoyl-L-lysine ⇌ a [lipoyl-carrier protein] N6-dihydrolipoyl-L-lysine + NAD(+) in the intracellular. MNXR61473_i (EC 1.8.1.4), encoded by MetaCyc_GJU4_588_MONOMER.
- CoA + 3-methyl-2-oxobutanoate + NAD(+) ⇌ NADH(2-) + CO(2) + isobutyryl-CoA in the intracellular. 3-methyl-2-oxobutanoate:NAD+ oxidoreductase (CoA-mehtylpropanoylating) (EC 1.2.1.25), encoded by MetaCyc_GJU4_360_MONOMER.
- NADH(2-) + H2O ⇌ (6R)-6beta-hydroxy-1,4,5,6-tetrahydronicotinamide adenine dinucleotide in the intracellular. MNXR22349_i, no gene assigned.
- NADH(2-) + H2O ⇌ (6S)-6beta-hydroxy-1,4,5,6-tetrahydronicotinamide adenine dinucleotide in the intracellular. MNXR22348_i, no gene assigned.
- H(+) + NADPH + a 3-oxoacyl-[acp] ⇌ NADP(+) + a (3R)-3-hydroxyacyl-[acyl-carrier protein] in the intracellular. MNXR19616_i (EC 1.1.1.100), encoded by MetaCyc_GJU4_251_MONOMER or MetaCyc_GJU4_863_MONOMER.
- H2O + a trans-2-enoyl-[acyl-carrier protein] ⇌ a (3R)-3-hydroxyacyl-[acyl-carrier protein] in the intracellular. MNXR19611_i (EC 4.2.1.59), encoded by MetaCyc_GJU4_863_MONOMER.
- a stearoyl-[acp] + NADP(+) ⇌ a trans-octadec-2-enoyl-[acp] + NADPH + H(+) in the intracellular. RXN3O-5293, no gene assigned.
- 2 H(+) + 2 superoxide ⇌ hydrogen peroxide + dioxygen in the intracellular. superoxide:superoxide oxidoreductase (EC 1.15.1.1), encoded by MetaCyc_GJU4_308_MONOMER.
- a 7-hydroxy-long-chain acyl-[acp]: + a reduced flavodoxin + dioxygen ⇌ a 7,8-dihydroxy-long-chain acyl-[acp]: + an oxidized flavodoxin + H2O in the intracellular. RXN-13836, no gene assigned.
- H2O + dATP + an oxidized flavodoxin ⇌ ATP + a reduced flavodoxin in the intracellular. MNXR24365_i, no gene assigned.
- 4 H(+) + 2 H2O + 2 L-glutamine residue ⇌ 4 H(+) + 2 an ubiquinol + dioxygen in the intracellular. MNXR63906_i (EC 1.10.3.-), encoded by MetaCyc_GJU4_14_MONOMER or MetaCyc_GJU4_15_MONOMER.
- 5 H(+) + 2 H2O + 2 L-glutamine residue ⇌ 5 H(+) + 2 an ubiquinol + dioxygen in the intracellular. MNXR62587_i (EC 1.10.3.10, 1.10.3.11), encoded by MetaCyc_GJU4_14_MONOMER or MetaCyc_GJU4_15_MONOMER.
- succinate(2-) + L-glutamine residue ⇌ an ubiquinol + fumarate(2-) in the intracellular. MNXR64189_i (EC 1.3.5.1), encoded by MetaCyc_GJU4_622_MONOMER.
- succinate(2-) + a menaquinone ⇌ a menaquinol + fumarate(2-) in the intracellular. MNXR52112_i (EC 1.3.5.4), encoded by MetaCyc_GJU4_622_MONOMER.
- protoporphyrinogen(2-) + 3 a menaquinone ⇌ 3 a menaquinol + Protoporphyrin in the intracellular. MNXR63934_i (EC 1.3.5.3), no gene assigned.
- H(+) + CoA + succinate(2-) + GTP ⇌ GDP(2-) + phosphate + succinyl-CoA in the intracellular. MNXR64188_i (EC 6.2.1.4), encoded by MetaCyc_GJU4_874_MONOMER or MetaCyc_GJU4_875_MONOMER.
- H(+) + CoA + itaconate(2-) + GTP ⇌ itaconyl-CoA(5-) + GDP(2-) + phosphate in the intracellular. Itaconate:CoA ligase (GDP-forming) (EC 6.2.1.4), encoded by MetaCyc_GJU4_874_MONOMER or MetaCyc_GJU4_875_MONOMER.
- H2O + dGDP + an oxidized NrdH glutaredoxin-like protein ⇌ GDP(2-) + a reduced NrdH glutaredoxin-like protein in the intracellular. MNXR63988_i (EC 1.17.4.-), no gene assigned.
- H2O + dADP + an oxidized NrdH glutaredoxin-like protein ⇌ ADP + a reduced NrdH glutaredoxin-like protein in the intracellular. MNXR63987_i (EC 1.17.4.-), no gene assigned.
- H(+) + NH4(+) ⇌ NH4(+) in the intracellular. MNXR24226_i, no gene assigned.
- H(+) + 2-iminoacetate + H2O ⇌ NH4(+) + glyoxylate in the intracellular. MNXR62931_i (EC 1.4.3.19), no gene assigned.
- 4 H(+) + H2O + 4 porphobilinogen(1-) ⇌ 4 H(+) + 4 NH4(+) + hydroxymethylbilane in the intracellular. MNXR37222_i (EC 2.5.1.61), encoded by MetaCyc_GJU4_313_MONOMER.